AGORA2 Salmonella enterica subsp enterica serovar Enteritidis str 648899 3 17: Transport, periplasmatic (part 1 of 2)
Organism: Salmonella enterica subsp enterica serovar Enteritidis str 648899 3 17
419 reactions.

1. (S)-propane-1,2-diol diffusion extracellular to periplasm
   (S)-propane-1,2-diol [extracellular space] <=> (S)-propane-1,2-diol [periplasm]

2. S-Propane-1,2-diol facilitated transport, periplasmatic
   (S)-propane-1,2-diol [periplasm] <=> (S)-propane-1,2-diol [cytosol]

3. 1,5-Diaminopentane diffusion extracellular to periplasm
   1,5-Diaminopentane [extracellular space] <=> 1,5-Diaminopentane [periplasm]

4. Lysine/Cadaverine antiporter, periplasmatic
   1,5-Diaminopentane [cytosol] + H+ [periplasm] + L-lysine [periplasm] <=> 1,5-Diaminopentane [periplasm] + H+ [cytosol] + L-lysine [cytosol]

5. L-lysine reversible transport via proton symport, periplasmatic
   H+ [periplasm] + L-lysine [periplasm] <=> H+ [cytosol] + L-lysine [cytosol]

6. L-lysine transport out via proton antiport (cytoplasm to extracellular), periplasmatic
   H+ [periplasm] + L-lysine [cytosol] => H+ [cytosol] + L-lysine [periplasm]

7. L-lysine diffusion extracellular to periplasm
   L-lysine [extracellular space] <=> L-lysine [periplasm]

8. 1,5-Diaminopentane (cadaverine) export, periplasmatic
   1,5-Diaminopentane [cytosol] => 1,5-Diaminopentane [periplasm]

9. 2-Dehydro-3-deoxy-D-gluconate diffusion extracellular to periplasm
   2-Dehydro-3-deoxy-D-gluconate [extracellular space] <=> 2-Dehydro-3-deoxy-D-gluconate [periplasm]

10. 2-dehydro-3-deoxy-D-gluconate transport via proton symport, reversible, periplasmatic
   2-Dehydro-3-deoxy-D-gluconate [periplasm] + H+ [periplasm] <=> 2-Dehydro-3-deoxy-D-gluconate [cytosol] + H+ [cytosol]

11. 2-Demethylmenaquinone 8 diffusion extracellular to periplasm
   2-Demethylmenaquinone 8 [extracellular space] <=> 2-Demethylmenaquinone 8 [periplasm]

12. 2-Demethylmenaquinone 8 uptake via ABC transporter, periplasmatic
   2-Demethylmenaquinone 8 [periplasm] + ATP [cytosol] + H2O [cytosol] => 2-Demethylmenaquinone 8 [cytosol] + ADP [cytosol] + H+ [cytosol] + phosphate [cytosol]

13. (3,4-dihydroxyphenyl)acetate diffusion extracellular to periplasm
   (3,4-dihydroxyphenyl)acetate [extracellular space] <=> (3,4-dihydroxyphenyl)acetate [periplasm]

14. (3,4-dihydroxyphenyl)acetate transport in via proton symport reversible, periplasmatic
   (3,4-dihydroxyphenyl)acetate [periplasm] + H+ [periplasm] <=> (3,4-dihydroxyphenyl)acetate [cytosol] + H+ [cytosol]

15. L-dopa diffusion extracellular to periplasm
   L-dopa [extracellular space] <=> L-dopa [periplasm]

16. L-Dopa/Dopamine antiport, periplasmatic
   L-dopa [periplasm] + Dopamine [cytosol] <=> L-dopa [cytosol] + Dopamine [periplasm]

17. Dopamine diffusion extracellular to periplasm
   Dopamine [extracellular space] <=> Dopamine [periplasm]

18. 3-Hydroxyphenylacetate diffusion extracellular to periplasm
   3-Hydroxyphenylacetate [extracellular space] <=> 3-Hydroxyphenylacetate [periplasm]

19. 3-Hydroxyphenylacetate transport in via proton symport reversible, periplasmatic
   3-Hydroxyphenylacetate [periplasm] + H+ [periplasm] <=> 3-Hydroxyphenylacetate [cytosol] + H+ [cytosol]

20. 4-Aminobutanoate diffusion extracellular to periplasm
   4-Aminobutanoate [extracellular space] <=> 4-Aminobutanoate [periplasm]

21. Transport of 4-Aminobutyrate  via Proton Symport, Reversible, periplasmatic
   4-Aminobutanoate [periplasm] + H+ [periplasm] <=> 4-Aminobutanoate [cytosol] + H+ [cytosol]

22. (4-hydroxyphenyl)acetaldehyde diffusion extracellular to periplasm
   (4-hydroxyphenyl)acetaldehyde [extracellular space] <=> (4-hydroxyphenyl)acetaldehyde [periplasm]

23. (4-hydroxyphenyl)acetaldehyde transport in via proton symport reversible, periplasmatic
   (4-hydroxyphenyl)acetaldehyde [periplasm] + H+ [periplasm] <=> (4-hydroxyphenyl)acetaldehyde [cytosol] + H+ [cytosol]

24. 5-aminosalicylic acid (Mesalamine) diffusion extracellular to periplasm
   5-Aminosalicylic Acid (Mesalamine) [extracellular space] <=> 5-Aminosalicylic Acid (Mesalamine) [periplasm]

25. 5-aminosalicylic acid permease, periplasmatic
   5-Aminosalicylic Acid (Mesalamine) [periplasm] <=> 5-Aminosalicylic Acid (Mesalamine) [cytosol]

26. 5-Fluorouracil diffusion extracellular to periplasm
   5-Fluorouracil [extracellular space] <=> 5-Fluorouracil [periplasm]

27. 5-Fluorouracil transport via Faciliated Diffusion, periplasmatic
   5-Fluorouracil [periplasm] <=> 5-Fluorouracil [cytosol]

28. 7-Aminoclonazepam diffusion extracellular to periplasm
   7-Aminoclonazepam [extracellular space] <=> 7-Aminoclonazepam [periplasm]

29. N-Acetyl-5-Aminosalicylic Acid permease, periplasmatic
   N-Acetyl-5-Aminosalicylic Acid [cytosol] <=> N-Acetyl-5-Aminosalicylic Acid [periplasm]

30. N-Acetyl-5-Aminosalicylic Acid diffusion extracellular to periplasm
   N-Acetyl-5-Aminosalicylic Acid [extracellular space] <=> N-Acetyl-5-Aminosalicylic Acid [periplasm]

31. acetaldehyde diffusion extracellular to periplasm
   Acetaldehyde [extracellular space] <=> Acetaldehyde [periplasm]

32. Acetaldehyde Reversible Transport, periplasmatic
   Acetaldehyde [periplasm] <=> Acetaldehyde [cytosol]

33. N-acetyl-D-glucosamine diffusion extracellular to periplasm
   N-acetyl-D-glucosamine [extracellular space] <=> N-acetyl-D-glucosamine [periplasm]

34. N-acetylglucosamine transport via proton symport irreversible, periplasmatic
   N-acetyl-D-glucosamine [periplasm] + H+ [periplasm] => N-acetyl-D-glucosamine [cytosol] + H+ [cytosol]

35. N-Acetyl-D-glucosamine transport via PEP:Pyr PTS, periplasmatic
   N-acetyl-D-glucosamine [periplasm] + Phosphoenolpyruvate [cytosol] => N-acetyl-D-glucosamine 6-phosphate(2-) [cytosol] + Pyruvate [cytosol]

36. Transport of Pyruvate Reversible via Proton Symport, periplasmatic
   H+ [periplasm] + Pyruvate [periplasm] <=> H+ [cytosol] + Pyruvate [cytosol]

37. N-Acetylisoniazid permease, periplasmatic
   N-Acetylisoniazid [cytosol] <=> N-Acetylisoniazid [periplasm]

38. N-Acetylisoniazid diffusion extracellular to periplasm
   N-Acetylisoniazid [extracellular space] <=> N-Acetylisoniazid [periplasm]

39. N-acetylneuraminate diffusion extracellular to periplasm
   N-acetylneuraminate [extracellular space] <=> N-acetylneuraminate [periplasm]

40. N-acetylneuraminic acid uptake via ABC transporter, periplasmatic
   N-acetylneuraminate [periplasm] + ATP [cytosol] + H2O [cytosol] => N-acetylneuraminate [cytosol] + ADP [cytosol] + H+ [cytosol] + phosphate [cytosol]

41. acetate diffusion extracellular to periplasm
   Acetate [extracellular space] <=> Acetate [periplasm]

42. acetate transporter, periplasmatic
   Acetate [periplasm] <=> Acetate [cytosol]

43. Adenine diffusion extracellular to periplasm
   Adenine [extracellular space] <=> Adenine [periplasm]

44. Adenosylcobalamin diffusion extracellular to periplasm
   Adenosylcobalamin [extracellular space] <=> Adenosylcobalamin [periplasm]

45. Adenosylcobalamin transport via ABC system, periplasmatic
   Adenosylcobalamin [periplasm] + ATP [cytosol] + H2O [cytosol] => Adenosylcobalamin [cytosol] + ADP [cytosol] + H+ [cytosol] + phosphate [cytosol]

46. Release of B12 by SIMPle Diffusion, periplasmatic
   Adenosylcobalamin [cytosol] => Adenosylcobalamin [periplasm]

47. 2-Oxoglutarate diffusion extracellular to periplasm
   2-Oxoglutarate [extracellular space] <=> 2-Oxoglutarate [periplasm]

48. 2-oxoglutarate reversible transport via symport, periplasmatic
   2-Oxoglutarate [periplasm] + H+ [periplasm] <=> 2-Oxoglutarate [cytosol] + H+ [cytosol]

49. L-alanyl-L-aspartate diffusion extracellular to periplasm
   L-alanyl-L-aspartate [extracellular space] <=> L-alanyl-L-aspartate [periplasm]

50. L-alanyl-L-aspartate transport via ABC system, periplasmatic
   L-alanyl-L-aspartate [periplasm] + ATP [cytosol] + H2O [cytosol] => ADP [cytosol] + L-alanyl-L-aspartate [cytosol] + H+ [cytosol] + phosphate [cytosol]

51. L-alanyl-L-glutamine diffusion extracellular to periplasm
   L-alanyl-L-glutamine [extracellular space] <=> L-alanyl-L-glutamine [periplasm]

52. L-alanyl-L-glutamine transport via ABC system, periplasmatic
   L-alanyl-L-glutamine [periplasm] + ATP [cytosol] + H2O [cytosol] => ADP [cytosol] + L-alanyl-L-glutamine [cytosol] + H+ [cytosol] + phosphate [cytosol]

53. L-alanyl-L-glutamate diffusion extracellular to periplasm
   L-alanyl-L-glutamate [extracellular space] <=> L-alanyl-L-glutamate [periplasm]

54. L-alanyl-L-glutamate transport via ABC system, periplasmatic
   L-alanyl-L-glutamate [periplasm] + ATP [cytosol] + H2O [cytosol] => ADP [cytosol] + L-alanyl-L-glutamate [cytosol] + H+ [cytosol] + phosphate [cytosol]

55. L-alanylglycine diffusion extracellular to periplasm
   L-alanylglycine [extracellular space] <=> L-alanylglycine [periplasm]

56. L-alanylglycine transport via ABC system, periplasmatic
   L-alanylglycine [periplasm] + ATP [cytosol] + H2O [cytosol] => ADP [cytosol] + L-alanylglycine [cytosol] + H+ [cytosol] + phosphate [cytosol]

57. L-alanyl-L-histidine diffusion extracellular to periplasm
   L-alanyl-L-histidine [extracellular space] <=> L-alanyl-L-histidine [periplasm]

58. L-alanyl-L-histidine transport via ABC system, periplasmatic
   L-alanyl-L-histidine [periplasm] + ATP [cytosol] + H2O [cytosol] => ADP [cytosol] + L-alanyl-L-histidine [cytosol] + H+ [cytosol] + phosphate [cytosol]

59. L-alanyl-L-leucine diffusion extracellular to periplasm
   L-alanyl-L-leucine [extracellular space] <=> L-alanyl-L-leucine [periplasm]

60. L-alanyl-L-leucine transport via ABC system, periplasmatic
   L-alanyl-L-leucine [periplasm] + ATP [cytosol] + H2O [cytosol] => ADP [cytosol] + L-alanyl-L-leucine [cytosol] + H+ [cytosol] + phosphate [cytosol]

61. L-alanyl-L-threonine diffusion extracellular to periplasm
   L-alanyl-L-threonine [extracellular space] <=> L-alanyl-L-threonine [periplasm]

62. L-alanyl-L-threonine transport via ABC system, periplasmatic
   L-alanyl-L-threonine [periplasm] + ATP [cytosol] + H2O [cytosol] => ADP [cytosol] + L-alanyl-L-threonine [cytosol] + H+ [cytosol] + phosphate [cytosol]

63. D-alanine diffusion extracellular to periplasm
   D-alanine [extracellular space] <=> D-alanine [periplasm]

64. D-Alanine Transport via Proton Symport, periplasmatic
   D-alanine [periplasm] + H+ [periplasm] <=> D-alanine [cytosol] + H+ [cytosol]

65. L-alanine diffusion extracellular to periplasm
   L-alanine [extracellular space] <=> L-alanine [periplasm]

66. Transport of Alanine via Pat4, periplasmatic
   L-alanine [periplasm] <=> L-alanine [cytosol]

67. L-alanine transport in via proton symport, periplasmatic
   L-alanine [periplasm] + H+ [periplasm] => L-alanine [cytosol] + H+ [cytosol]

68. Allantoin diffusion extracellular to periplasm
   Allantoin [extracellular space] <=> Allantoin [periplasm]

69. Allatoin transport in via proton symport, periplasmatic
   Allantoin [periplasm] + H+ [periplasm] <=> Allantoin [cytosol] + H+ [cytosol]

70. 7-Amino Nitrozepam diffusion extracellular to periplasm
   7-Amino Nitrozepam [extracellular space] <=> 7-Amino Nitrozepam [periplasm]

71. Arabinotriose diffusion extracellular to periplasm
   Arabinotriose [extracellular space] <=> Arabinotriose [periplasm]

72. D-Arabinose diffusion extracellular to periplasm
   D-Arabinose [extracellular space] <=> D-Arabinose [periplasm]

73. D-Arabinose transport via proton symport, periplasmatic
   D-Arabinose [periplasm] + H+ [periplasm] <=> D-Arabinose [cytosol] + H+ [cytosol]

74. L-arabinose diffusion extracellular to periplasm
   L-arabinose [extracellular space] <=> L-arabinose [periplasm]

75. L-arabinose transport via ABC system, periplasmatic, EC 3.6.3.17
   L-arabinose [periplasm] + ATP [cytosol] + H2O [cytosol] => ADP [cytosol] + L-arabinose [cytosol] + H+ [cytosol] + phosphate [cytosol]

76. Arbutin diffusion extracellular to periplasm
   Arbutin [extracellular space] <=> Arbutin [periplasm]

77. arbutin transport via PEP:Pyr PTS, periplasmatic
   Arbutin [periplasm] + Phosphoenolpyruvate [cytosol] => Arbutin 6-phosphate [cytosol] + Pyruvate [cytosol]

78. L-arginine diffusion extracellular to periplasm
   L-arginine [extracellular space] <=> L-arginine [periplasm]

79. Y+Lat2 Utilized Transport, periplasmatic
   L-arginine [periplasm] + Ornithine [cytosol] <=> L-arginine [cytosol] + Ornithine [periplasm]

80. ornithine transport via ABC system, periplasmatic, EC 3.6.3.21
   ATP [cytosol] + H2O [cytosol] + Ornithine [periplasm] => ADP [cytosol] + H+ [cytosol] + Ornithine [cytosol] + phosphate [cytosol]

81. orntithine reversible transport in via proton symport, periplasmatic
   H+ [periplasm] + Ornithine [periplasm] <=> H+ [cytosol] + Ornithine [cytosol]

82. putrescine/ornithine antiporter, periplasmatic
   Ornithine [cytosol] + Putrescine [periplasm] <=> Ornithine [periplasm] + Putrescine [cytosol]

83. Ornithine diffusion extracellular to periplasm
   Ornithine [extracellular space] <=> Ornithine [periplasm]

84. L-aspartate diffusion extracellular to periplasm
   L-aspartate [extracellular space] <=> L-aspartate [periplasm]

85. L-aspartate transport via ABC system, periplasmatic, EC 3.6.3.21
   L-aspartate [periplasm] + ATP [cytosol] + H2O [cytosol] => ADP [cytosol] + L-aspartate [cytosol] + H+ [cytosol] + phosphate [cytosol]

86. Aspartate transport via proton symport (2 H) irreversible, periplasmatic
   L-aspartate [periplasm] + 2 H+ [periplasm] => L-aspartate [cytosol] + 2 H+ [cytosol]

87. L-asparate transport via proton symport (3 H), periplasmatic
   L-aspartate [periplasm] + 3 H+ [periplasm] => L-aspartate [cytosol] + 3 H+ [cytosol]

88. (R)-3-hydroxybutyrate diffusion extracellular to periplasm
   (R)-3-hydroxybutyrate [extracellular space] <=> (R)-3-hydroxybutyrate [periplasm]

89. Transport of (R)-3-hydroxybutanoate [extraorganism-cytosol](passive), periplasmatic
   (R)-3-hydroxybutyrate [periplasm] <=> (R)-3-hydroxybutyrate [cytosol]

90. Benzamide transport via proton symport, periplasm
   Benzamide [periplasm] + H+ [periplasm] <=> Benzamide [cytosol] + H+ [cytosol]

91. beta-glucuronidase reaction product export Benzoate, periplasmatic
   benzoate [cytosol] => benzoate [periplasm]

92. benzoate diffusion extracellular to periplasm
   benzoate [extracellular space] <=> benzoate [periplasm]

93. chenodeoxycholate diffusion extracellular to periplasm
   chenodeoxycholate [extracellular space] <=> chenodeoxycholate [periplasm]

94. calcium(2+) diffusion extracellular to periplasm, EC 3.6.3.8
   calcium(2+) [extracellular space] <=> calcium(2+) [periplasm]

95. Calcium transport via proton antiport, irreversible, periplasmatic
   calcium(2+) [periplasm] + H+ [cytosol] => calcium(2+) [cytosol] + H+ [periplasm]

96. Cob(I)alamin diffusion extracellular to periplasm
   Cob(I)alamin [extracellular space] <=> Cob(I)alamin [periplasm]

97. Cob(1)alamin transport via ABC system, periplasmatic, EC 3.6.3.33
   ATP [cytosol] + Cob(I)alamin [periplasm] + H2O [cytosol] => ADP [cytosol] + Cob(I)alamin [cytosol] + H+ [cytosol] + phosphate [cytosol]

98. Cobalamin secretion, periplasmatic
   Cob(I)alamin [cytosol] => Cob(I)alamin [periplasm]

99. Cob(II)alamin diffusion extracellular to periplasm
   Cob(II)alamin [extracellular space] <=> Cob(II)alamin [periplasm]

100. Cob(II)alamin transport via ABC system, periplasmatic
   ATP [cytosol] + Cob(II)alamin [periplasm] + H2O [cytosol] => ADP [cytosol] + Cob(II)alamin [cytosol] + H+ [cytosol] + phosphate [cytosol]

101. cadmium transport out via ABC system, periplasmatic
   ATP [cytosol] + Cadmium [cytosol] + H2O [cytosol] => ADP [cytosol] + Cadmium [periplasm] + H+ [cytosol] + phosphate [cytosol]

102. Cadmium diffusion extracellular to periplasm
   Cadmium [extracellular space] <=> Cadmium [periplasm]

103. L-cysteinylglycine diffusion extracellular to periplasm
   L-cysteinylglycine [extracellular space] <=> L-cysteinylglycine [periplasm]

104. L-cysteinylglycine transport via ABC system, periplasmatic
   ATP [cytosol] + L-cysteinylglycine [periplasm] + H2O [cytosol] => ADP [cytosol] + L-cysteinylglycine [cytosol] + H+ [cytosol] + phosphate [cytosol]

105. Chloramphenicol diffusion extracellular to periplasm
   Chloramphenicol [extracellular space] <=> Chloramphenicol [periplasm]

106. Cholate diffusion extracellular to periplasm
   Cholate [extracellular space] <=> Cholate [periplasm]

107. Citrate diffusion extracellular to periplasm
   Citrate [extracellular space] <=> Citrate [periplasm]

108. citrate transport in via proton symport, periplasmatic
   Citrate [periplasm] + H+ [periplasm] => Citrate [cytosol] + H+ [cytosol]

109. Citrate transport via succinate antiport, periplasmatic
   Citrate [periplasm] + Succinate [cytosol] <=> Citrate [cytosol] + Succinate [periplasm]

110. succinate transport via proton symport (2 H), periplasmatic
   2 H+ [periplasm] + Succinate [periplasm] => 2 H+ [cytosol] + Succinate [cytosol]

111. Succinate transport via diffusion, periplasmatic
   Succinate [cytosol] <=> Succinate [periplasm]

112. Succintate transport via proton symport (3 H), periplasmatic
   3 H+ [periplasm] + Succinate [periplasm] => 3 H+ [cytosol] + Succinate [cytosol]

113. Succinate diffusion extracellular to periplasm
   Succinate [extracellular space] <=> Succinate [periplasm]

114. Chloride diffusion extracellular to periplasm
   Chloride [extracellular space] <=> Chloride [periplasm]

115. Major Facilitator(MFS) TCDB:2.A.1.14.6, periplasmatic
   Chloride [periplasm] <=> Chloride [cytosol]

116. carbon dioxide diffusion extracellular to periplasm
   CO2 [extracellular space] <=> CO2 [periplasm]

117. CO2 Transporter via Diffusion, periplasmatic
   CO2 [periplasm] <=> CO2 [cytosol]

118. Co2+ diffusion extracellular to periplasm
   Co2+ [extracellular space] <=> Co2+ [periplasm]

119. cobalt transport in/out via permease (no H+), periplasmatic
   Co2+ [cytosol] <=> Co2+ [periplasm]

120. L-Carnitine diffusion extracellular to periplasm
   L-Carnitine [extracellular space] <=> L-Carnitine [periplasm]

121. Carnitine/butyrobetaine antiporter, periplasmatic
   L-Carnitine [periplasm] + gamma-butyrobetaine [cytosol] <=> L-Carnitine [cytosol] + gamma-butyrobetaine [periplasm]

122. gamma-butyrobetaine diffusion extracellular to periplasm
   gamma-butyrobetaine [extracellular space] <=> gamma-butyrobetaine [periplasm]

123. cytosine diffusion extracellular to periplasm
   cytosine [extracellular space] <=> cytosine [periplasm]

124. cytosine transport in via proton symport, periplasmatic
   cytosine [periplasm] + H+ [periplasm] => cytosine [cytosol] + H+ [cytosol]

125. crotonobetaine diffusion extracellular to periplasm
   crotonobetaine [extracellular space] <=> crotonobetaine [periplasm]

126. Crotonobetaine transport, periplasmatic
   crotonobetaine [cytosol] => crotonobetaine [periplasm]

127. Cu2+ diffusion extracellular to periplasm
   Cu2+ [extracellular space] <=> Cu2+ [periplasm]

128. Copper transport via ABC system, periplasmatic
   ATP [cytosol] + Cu2+ [periplasm] + H2O [cytosol] => ADP [cytosol] + Cu2+ [cytosol] + H+ [cytosol] + phosphate [cytosol]

129. Copper export via ATPase, periplasmatic
   ATP [cytosol] + Cu2+ [cytosol] + H2O [cytosol] => ADP [cytosol] + Cu2+ [periplasm] + H+ [cytosol] + phosphate [cytosol]

130. L-cysteine diffusion extracellular to periplasm
   L-cysteine [extracellular space] <=> L-cysteine [periplasm]

131. L-cysteine reversible transport via proton symport, periplasmatic
   L-cysteine [periplasm] + H+ [periplasm] <=> L-cysteine [cytosol] + H+ [cytosol]

132. Clonazepam diffusion extracellular to periplasm
   Clonazepam [extracellular space] <=> Clonazepam [periplasm]

133. deoxycholic acid diffusion extracellular to periplasm
   deoxycholic acid [extracellular space] <=> deoxycholic acid [periplasm]

134. Gemcitabine diffusion extracellular to periplasm
   Gemcitabine [extracellular space] <=> Gemcitabine [periplasm]

135. Cytidine Deaminase (Gemcitabine), periplasmatic
   Gemcitabine + H2O + H+ => 2,2-Difluorodeoxyuridine + Ammonium  (periplasm)

136. 2,2-Difluorodeoxyuridine diffusion extracellular to periplasm
   2,2-Difluorodeoxyuridine [extracellular space] <=> 2,2-Difluorodeoxyuridine [periplasm]

137. glycochenodeoxycholate diffusion extracellular to periplasm
   glycochenodeoxycholate [extracellular space] <=> glycochenodeoxycholate [periplasm]

138. Dimethyl sulfoxide diffusion extracellular to periplasm
   Dimethyl sulfoxide [extracellular space] <=> Dimethyl sulfoxide [periplasm]

139. Dimethyl sulfide diffusion extracellular to periplasm
   Dimethyl sulfide [extracellular space] <=> Dimethyl sulfide [periplasm]

140. 2-deoxy-D-ribose diffusion extracellular to periplasm
   2-deoxy-D-ribose [extracellular space] <=> 2-deoxy-D-ribose [periplasm]

141. Deoxyribose transport via ABC system, periplasmatic
   ATP [cytosol] + 2-deoxy-D-ribose [periplasm] + H2O [cytosol] => ADP [cytosol] + 2-deoxy-D-ribose [cytosol] + H+ [cytosol] + phosphate [cytosol]

142. etha[c] diffusion extracellular to periplasm
   Ethanolamine [extracellular space] <=> Ethanolamine [periplasm]

143. Ethanolamine transport in via proton symport, periplasmatic
   Ethanolamine [periplasm] + H+ [periplasm] => Ethanolamine [cytosol] + H+ [cytosol]

144. ethanol diffusion extracellular to periplasm
   Ethanol [extracellular space] <=> Ethanol [periplasm]

145. ethanol reversible transport via proton symport, periplasmatic
   Ethanol [periplasm] + H+ [periplasm] <=> Ethanol [cytosol] + H+ [cytosol]

146. 5-Fluorocytosine diffusion extracellular to periplasm
   5-Fluorocytosine [extracellular space] <=> 5-Fluorocytosine [periplasm]

147. 5-fluorocytosine transport via Faciliated Diffusion, periplasmatic
   5-Fluorocytosine [periplasm] <=> 5-Fluorocytosine [cytosol]

148. Fe2+ diffusion extracellular to periplasm
   Fe2+ [extracellular space] <=> Fe2+ [periplasm]

149. iron (II) transport via ABC system, periplasmatic
   ATP [cytosol] + Fe2+ [periplasm] + H2O [cytosol] => ADP [cytosol] + Fe2+ [cytosol] + H+ [cytosol] + phosphate [cytosol]

150. Fe3+ diffusion extracellular to periplasm
   Fe3+ [extracellular space] <=> Fe3+ [periplasm]

151. iron (III) transport via ABC system, periplasmatic, EC 3.6.3.30
   ATP [cytosol] + Fe3+ [periplasm] + H2O [cytosol] => ADP [cytosol] + Fe3+ [cytosol] + H+ [cytosol] + phosphate [cytosol]

152. Ferrichrome diffusion extracellular to periplasm
   Ferrichrome [extracellular space] <=> Ferrichrome [periplasm]

153. Ferrichrome transport via ABC module, periplasmatic, EC 3.6.3.34
   ATP [cytosol] + Ferrichrome [periplasm] + H2O [cytosol] => ADP [cytosol] + Ferrichrome [cytosol] + H+ [cytosol] + phosphate [cytosol]

154. Formate diffusion extracellular to periplasm
   Formate [extracellular space] <=> Formate [periplasm]

155. formate transport via diffusion, periplasmatic
   Formate [periplasm] <=> Formate [cytosol]

156. D-Fructose diffusion extracellular to periplasm
   D-Fructose [extracellular space] <=> D-Fructose [periplasm]

157. D-fructose transport via PEP:Pyr PTS, periplasmatic
   D-Fructose [periplasm] + Phosphoenolpyruvate [cytosol] => D-Fructose 1-phosphate [cytosol] + Pyruvate [cytosol]

158. L-Fucose 1-phosphate diffusion extracellular to periplasm
   L-Fucose 1-phosphate [extracellular space] <=> L-Fucose 1-phosphate [periplasm]

159. Fucose 1-phosphate transport via phosphate antiport, periplasmatic
   L-Fucose 1-phosphate [periplasm] + 2 phosphate [cytosol] <=> L-Fucose 1-phosphate [cytosol] + 2 phosphate [periplasm]

160. L-fucose diffusion extracellular to periplasm
   L-fucose [extracellular space] <=> L-fucose [periplasm]

161. L-fucose transport via proton symport (2 per proton), periplasmatic
   2 L-fucose [periplasm] + H+ [periplasm] <=> 2 L-fucose [cytosol] + H+ [cytosol]

162. Fumarate diffusion extracellular to periplasm
   Fumarate [extracellular space] <=> Fumarate [periplasm]

163. Fumarate transport via proton symport (2 H), periplasmatic
   Fumarate [periplasm] + 2 H+ [periplasm] => Fumarate [cytosol] + 2 H+ [cytosol]

164. fumarate reversible transport via symport, periplasmatic
   Fumarate [periplasm] + H+ [periplasm] <=> Fumarate [cytosol] + H+ [cytosol]

165. D-Glucose 6-phosphate diffusion extracellular to periplasm
   D-Glucose 6-phosphate [extracellular space] <=> D-Glucose 6-phosphate [periplasm]

166. Glucose-6-phosphate transport via phosphate antiport, periplasmatic
   D-Glucose 6-phosphate [periplasm] + 2 phosphate [cytosol] => D-Glucose 6-phosphate [cytosol] + 2 phosphate [periplasm]

167. D-Galactonate diffusion extracellular to periplasm
   D-Galactonate [extracellular space] <=> D-Galactonate [periplasm]

168. D-galactonate transport via proton symport, reversible, periplasmatic
   D-Galactonate [periplasm] + H+ [periplasm] <=> D-Galactonate [cytosol] + H+ [cytosol]

169. D-Galactarate diffusion extracellular to periplasm
   D-Galactarate [extracellular space] <=> D-Galactarate [periplasm]

170. galactarate transport in via proton symport, periplasmatic
   D-Galactarate [periplasm] + H+ [periplasm] <=> D-Galactarate [cytosol] + H+ [cytosol]

171. galactitol diffusion extracellular to periplasm
   galactitol [extracellular space] <=> galactitol [periplasm]

172. Galactitol transport via PEP:Pyr PTS, periplasmatic
   galactitol [periplasm] + Phosphoenolpyruvate [cytosol] => Galactitol 1-phosphate [cytosol] + Pyruvate [cytosol]

173. galacturonate transport in via proton symport, periplasmatic
   D-Galacturonate [cytosol] + H+ [cytosol] <=> D-Galacturonate [periplasm] + H+ [periplasm]

174. D-Galacturonate diffusion extracellular to periplasm
   D-Galacturonate [extracellular space] <=> D-Galacturonate [periplasm]

175. D-Galactose diffusion extracellular to periplasm
   D-Galactose [extracellular space] <=> D-Galactose [periplasm]

176. D-galactose transport via ABC system, periplasmatic, EC 3.6.3.17
   ATP [cytosol] + D-Galactose [periplasm] + H2O [cytosol] => ADP [cytosol] + D-Galactose [cytosol] + H+ [cytosol] + phosphate [cytosol]

177. D-Galactose Transport via Proton Symport, periplasmatic
   D-Galactose [periplasm] + 2 H+ [periplasm] <=> D-Galactose [cytosol] + 2 H+ [cytosol]

178. D-Glucosamine diffusion extracellular to periplasm
   D-Glucosamine [extracellular space] <=> D-Glucosamine [periplasm]

179. D-glucosamine transport via PEP:Pyr PTS, periplasmatic
   D-Glucosamine [periplasm] + Phosphoenolpyruvate [cytosol] => D-Glucosamine 6-phosphate [cytosol] + Pyruvate [cytosol]

180. glucosamine transport (proton symport), periplasmatic
   D-Glucosamine [periplasm] + H+ [periplasm] <=> D-Glucosamine [cytosol] + H+ [cytosol]

181. gamma-butyrobetaine transport, periplasmatic
   gamma-butyrobetaine [cytosol] => gamma-butyrobetaine [periplasm]

182. glycolaldehyde diffusion extracellular to periplasm
   glycolaldehyde [extracellular space] <=> glycolaldehyde [periplasm]

183. Glycoaldehydye reversible transport, periplasmatic
   glycolaldehyde [periplasm] <=> glycolaldehyde [cytosol]

184. Glycocholate diffusion extracellular to periplasm
   glycocholate [extracellular space] <=> glycocholate [periplasm]

185. D-gluconate diffusion extracellular to periplasm
   D-gluconate [extracellular space] <=> D-gluconate [periplasm]

186. D-gluconate transport via proton symport, reversible, periplasmatic
   D-gluconate [periplasm] + H+ [periplasm] <=> D-gluconate [cytosol] + H+ [cytosol]

187. D-glucarate(2-) diffusion extracellular to periplasm
   D-glucarate(2-) [extracellular space] <=> D-glucarate(2-) [periplasm]

188. glucarate transport in via proton symport, periplasmatic
   D-glucarate(2-) [periplasm] + H+ [periplasm] <=> D-glucarate(2-) [cytosol] + H+ [cytosol]

189. D-glucuronate diffusion extracellular to periplasm
   D-glucuronate [extracellular space] <=> D-glucuronate [periplasm]

190. glucuronate transport in via proton symport, periplasmatic
   D-glucuronate [periplasm] + H+ [periplasm] <=> D-glucuronate [cytosol] + H+ [cytosol]

191. D-glucose diffusion extracellular to periplasm
   D-glucose [extracellular space] <=> D-glucose [periplasm]

192. D-glucose transport via ABC system, periplasmatic, EC 3.6.3.17
   ATP [cytosol] + D-glucose [periplasm] + H2O [cytosol] => ADP [cytosol] + D-glucose [cytosol] + H+ [cytosol] + phosphate [cytosol]

193. D-glucose transport via PEP:Pyr PTS, periplasmatic
   D-glucose [periplasm] + Phosphoenolpyruvate [cytosol] => D-Glucose 6-phosphate [cytosol] + Pyruvate [cytosol]

194. D-glucose transport in via proton symport, periplasmatic
   D-glucose [periplasm] + H+ [periplasm] => D-glucose [cytosol] + H+ [cytosol]

195. L-glutamine diffusion extracellular to periplasm
   L-glutamine [extracellular space] <=> L-glutamine [periplasm]

196. L-glutamine transport via ABC system, periplasmatic, EC 3.6.3.21
   ATP [cytosol] + L-glutamine [periplasm] + H2O [cytosol] => ADP [cytosol] + L-glutamine [cytosol] + H+ [cytosol] + phosphate [cytosol]

197. L-glutamate diffusion extracellular to periplasm
   L-glutamate [extracellular space] <=> L-glutamate [periplasm]

198. L-glutamate transport via ABC system, periplasmatic, EC 3.6.3.21
   ATP [cytosol] + L-glutamate [periplasm] + H2O [cytosol] => ADP [cytosol] + L-glutamate [cytosol] + H+ [cytosol] + phosphate [cytosol]

199. L-glutamate transport via proton symport, reversible, periplasmatic
   L-glutamate [periplasm] + H+ [periplasm] <=> L-glutamate [cytosol] + H+ [cytosol]

200. Major Facilitator (Mfs) Tcdb:2.A.18.6.3, periplasmatic
   L-glutamate [periplasm] + Sodium [periplasm] => L-glutamate [cytosol] + Sodium [cytosol]

201. Glycyl-L-asparagine diffusion extracellular to periplasm
   Glycyl-L-asparagine [extracellular space] <=> Glycyl-L-asparagine [periplasm]

202. Glycyl-L-asparagine transport via ABC system, periplasmatic
   ATP [cytosol] + Glycyl-L-asparagine [periplasm] + H2O [cytosol] => ADP [cytosol] + Glycyl-L-asparagine [cytosol] + H+ [cytosol] + phosphate [cytosol]

203. Glycyl-L-aspartate diffusion extracellular to periplasm
   Glycyl-L-aspartate [extracellular space] <=> Glycyl-L-aspartate [periplasm]

204. Glycyl-L-aspartate transport via ABC system, periplasmatic
   ATP [cytosol] + Glycyl-L-aspartate [periplasm] + H2O [cytosol] => ADP [cytosol] + Glycyl-L-aspartate [cytosol] + H+ [cytosol] + phosphate [cytosol]

205. glycine betaine diffusion extracellular to periplasm
   glycine betaine [extracellular space] <=> glycine betaine [periplasm]

206. Glycine betaine transport via ABC system, periplasmatic
   ATP [cytosol] + glycine betaine [periplasm] + H2O [cytosol] => ADP [cytosol] + glycine betaine [cytosol] + H+ [cytosol] + phosphate [cytosol]

207. Glycerol 3-phosphate diffusion extracellular to periplasm
   Glycerol 3-phosphate [extracellular space] <=> Glycerol 3-phosphate [periplasm]